Cardiolipin Biosynthesis CL(18:0/18:0/18:1(9Z)/16:1(9Z)) (SMP0093510, PW094531)

Organism: Rattus norvegicus
Category: Metabolite Pathway / Metabolic

Summary:
Cardiolipin (CL) is an important component of the inner mitochondrial membrane where it constitutes about 20% of the total lipid composition. It is essential for the optimal function of numerous enzymes that are involved in mitochondrial energy metabolism (Wikipedia). Cardiolipin biosynthesis occurs mainly in the mitochondria, but there also exists an alternative synthesis route for CDP-diacylglycerol that takes place in the endoplasmic reticulum. This second route may supplement this pathway. All membrane-localized enzymes are coloured dark green in the image. First, dihydroxyacetone phosphate (or glycerone phosphate) from glycolysis is used by the cytosolic enzyme glycerol-3-phosphate dehydrogenase [NAD(+)] to synthesize sn-glycerol 3-phosphate. Second, the mitochondrial outer membrane enzyme glycerol-3-phosphate acyltransferase esterifies an acyl-group to the sn-1 position of sn-glycerol 3-phosphate to form 1-acyl-sn-glycerol 3-phosphate (lysophosphatidic acid or LPA). Third, the enzyme 1-acyl-sn-glycerol-3-phosphate acyltransferase converts LPA into phosphatidic acid (PA or 1,2-diacyl-sn-glycerol 3-phosphate) by esterifying an acyl-group to the sn-2 position of the glycerol backbone. PA is then transferred to the inner mitochondrial membrane to continue cardiolipin synthesis. Fourth, magnesium-dependent phosphatidate cytidylyltransferase catalyzes the conversion of PA into CDP-diacylglycerol. Fifth, CDP-diacylglycerol--glycerol-3-phosphate 3-phosphatidyltransferase synthesizes phosphatidylglycerophosphate (PGP). Sixth, phosphatidylglycerophosphatase and protein-tyrosine phosphatase dephosphorylates PGP to form phosphatidylglycerol (PG). Last, cardiolipin synthase catalyzes the synthesis of cardiolipin by transferring a phosphatidyl group from a second CDP-diacylglycerol to PG. It requires a divalent metal cation cofactor.

Reactions:
1. NADH + Dihydroxyacetone phosphate + Hydrogen Ion => NAD + Glycerol 3-phosphate; enzyme: Glycerol-3-phosphate dehydrogenase [NAD(+)], cytoplasmic (Gpd1l)
2. Stearoyl-CoA + Glycerol 3-phosphate => Coenzyme A + LPA(18:0/0:0); enzyme: Glycerol-3-phosphate acyltransferase 2, mitochondrial (Gpat2)
3. Stearoyl-CoA + LPA(18:0/0:0) => Coenzyme A + PA(18:0/18:0); enzyme: 1-acylglycerol-3-phosphate O-acyltransferase 1
4. Transport: PA(18:0/18:0) [Mitochondrial Outer Membrane] => PA(18:0/18:0) [Mitochondrial Inner Membrane]
5. Cytidine triphosphate + PA(18:0/18:0) => Pyrophosphate + CDP-DG(18:0/18:0); enzyme: Phosphatidate cytidylyltransferase (Cds2); EC 2.7.7.41
6. CDP-DG(18:0/18:0) + Glycerol 3-phosphate => Cytidine monophosphate + PGP(18:0/18:0); enzyme: CDP-diacylglycerol--glycerol-3-phosphate 3-phosphatidyltransferase (Pgs1); EC 2.7.8.5
7. Water + PGP(18:0/18:0) => PG(18:0/18:0) + Phosphate; enzyme: Phosphatidylglycerophosphatase and protein-tyrosine phosphatase 1 (Ptpmt1)
8. PG(18:0/18:0) + CDP-DG(18:1(9Z)/16:1(9Z)) => Cytidine monophosphate + CL(18:0/18:0/18:1(9Z)/16:1(9Z)); enzyme: Cardiolipin synthase (CMP-forming) (Crls1)

Linked pathways:
Glycolysis via Dihydroxyacetone phosphate

Proteins:
Phosphatidate cytidylyltransferase (Cds2, G3V8W2); Phosphatidylglycerophosphatase and protein-tyrosine phosphatase 1 (Ptpmt1, G3V7B6); CDP-diacylglycerol--glycerol-3-phosphate 3-phosphatidyltransferase (Pgs1, D4A5W8); Cardiolipin synthase (CMP-forming) (Crls1, Q5U2V5); Glycerol-3-phosphate dehydrogenase [NAD(+)] (Gpd1l, D3ZAP9); Glycerol-3-phosphate acyltransferase 2, mitochondrial (Gpat2, D3ZI76); 1-acylglycerol-3-phosphate O-acyltransferase 1

Metabolites:
CDP-DG(18:0/18:0); CDP-DG(18:1(9Z)/16:1(9Z)); CL(18:0/18:0/18:1(9Z)/16:1(9Z)); Coenzyme A; Cytidine monophosphate; Cytidine triphosphate; Dihydroxyacetone phosphate; Glycerol 3-phosphate; Hydrogen Ion; LPA(18:0/0:0); NAD; NADH; PA(18:0/18:0); PG(18:0/18:0); PGP(18:0/18:0); Phosphate; Pyrophosphate; Stearoyl-CoA; Water

References:
PMID 15057822, PMID 22673903, PMID 15489334, PMID 15632090